One subsystem of Path2Models BMID000000141345, a genome-scale metabolic model of Rickettsia rickettsii (strain Iowa): 1 reaction and 2 genes.
The model assigns no subsystems; reactions are grouped by the KEGG pathway of their KEGG reaction, so a group may be only a fragment of its pathway. Arrows are two-way because the pipeline did not curate directions.

- H2O + NAD(+) + L-glutamate <-> H(+) + NADH(2-) + NH4(+) + 2-oxoglutarate in the intracellular. L-glutamate:NAD+ oxidoreductase (deaminating) (EC 1.4.1.2, 1.4.1.3, 1.4.1.4), encoded by RrIowa_1382 or RrIowa_0153.

Genes: RrIowa_1382, RrIowa_0153

Subsystem: Taurine and hypotaurine metabolism